180311.0 (lanl/friendlyNets): Vitamin B6 metabolism
Organism: Hespellia stercorisuis
6 reactions and 4 genes.
The model file names no subsystems; reactions are grouped by the subsystem or pathway that their identifiers have in BiGG, VMH, KEGG or MetaCyc, so a group may be only a fragment of its pathway.

1. NAD-dependent threonine 4-phosphate dehydrogenase (rxn03951_c0), EC 1.1.1.262
   4-(Phosphonooxy)-threonine + NAD <-> 2-Amino-3-oxo-4-phosphonooxybutyrate + NADH + H+  (cytosol)
   Genes: SHJ81775.1

2. ATP:pyridoxal 5'-phosphotransferase (rxn00124_c0), EC 2.7.1.35
   Pyridoxal + ATP -> Pyridoxal phosphate + ADP + H+  (cytosol)
   Genes: SHJ81294.1

3. O-Phospho-4-hydroxy-L-threonine phospho-lyase (adding water) (rxn03446_c0), EC 4.2.3.1
   H2O + 4-(Phosphonooxy)-threonine -> 4-Hydroxy-L-threonine + Phosphate  (cytosol)
   Genes: SHK05828.1

4. ATP:pyridoxine 5'-phosphotransferase (rxn01396_c0), EC 2.7.1.-, 2.7.1.35
   Pyridoxol + ATP -> Pyridoxine phosphate + ADP + H+  (cytosol)
   Genes: SHJ81294.1

5. ATP:pyridoxal 5'-phosphotransferase (rxn01807_c0), EC 2.7.1.35
   PM + ATP -> Pyridoxamine phosphate + ADP + H+  (cytosol)
   Genes: SHJ81294.1

6. O-Phospho-4-hydroxy-L-threonine:2-oxoglutarate aminotransferase (rxn03445_c0), EC 2.6.1.52
   2-Oxoglutarate + 4-(Phosphonooxy)-threonine <-> 2-Oxo-3-hydroxy-4-phosphobutanoate + L-Glutamate  (cytosol)
   Genes: SHJ75918.1

Genes: SHJ81775.1, SHJ81294.1, SHK05828.1, SHJ75918.1